One subsystem of Path2Models BMID000000142365, a genome-scale metabolic model of Escherichia coli LF82: 7 reactions and 9 genes.
The model assigns no subsystems; reactions are grouped by the KEGG pathway of their KEGG reaction, so a group may be only a fragment of its pathway. Arrows are two-way because the pipeline did not curate directions.

1. (S)-3-Hydroxybutanoyl-CoA hydro-lyase, EC 4.2.1.-, 4.2.1.116, 4.2.1.17, 4.2.1.55
   H2O + crotonoyl-CoA(4-) <=> (S)-3-hydroxybutanoyl-CoA(4-)  (intracellular)
   Genes: LF82_0614 or LF82_0619

2. (S)-3-Hydroxybutanoyl-CoA:NADP+ oxidoreductase, EC 1.1.1.157, 1.1.1.35
   H(+) + acetoacetyl-CoA(4-) + NADPH <=> (S)-3-hydroxybutanoyl-CoA(4-) + NADP(+)  (intracellular)
   Genes: LF82_0614 or LF82_0619

3. Acetyl-CoA:acetyl-CoA C-acetyltransferase, EC 2.3.1.16, 2.3.1.9
   CoA + acetoacetyl-CoA(4-) <=> 2 acetyl-CoA(4-)  (intracellular)
   Genes: LF82_0186 or LF82_3647

4. acetaldehyde:NAD+ oxidoreductase (CoA-acetylating), EC 1.2.1.10
   H(+) + NADH(2-) + acetyl-CoA(4-) <=> CoA + acetaldehyde + NAD(+)  (intracellular)
   Genes: LF82_0035 or LF82_0584 or MetaCyc_GJE3_1396_MONOMER or MetaCyc_GJE3_3644_MONOMER

5. 2-Hydroxymuconate semialdehyde:NAD+ 6-oxidoreductase, EC 1.2.1.-, 1.2.1.32, 1.2.1.85
   2-Hydroxymuconate semialdehyde + H2O + NAD(+) <=> H(+) + NADH(2-) + (3E)-2-oxohex-3-enedioate  (intracellular)
   Genes: MetaCyc_GJE3_314_MONOMER

6. 4-Oxalocrotonate carboxy-lyase, EC 4.1.1.77
   H(+) + (3E)-2-oxohex-3-enedioate <=> CO(2) + 2-Hydroxy-2,4-pentadienoate  (intracellular)

7. benzoate:CoA ligase (AMP-forming), EC 6.2.1.25
   diphosphate(3-) + AMP + benzoyl-CoA <=> CoA + benzoate + ATP  (intracellular)

Subsystem: Benzoate degradation